Fatty acid biosynthesis in Burkholderia pseudomallei MSHR346
Subsystem of Path2Models BMID000000140748, a genome-scale metabolic model of Burkholderia pseudomallei MSHR346. It holds 45 reactions and 18 genes.
The model assigns no subsystems; reactions are grouped by the KEGG pathway of their KEGG reaction, so a group may be only a fragment of its pathway. Arrows are two-way because the pipeline did not curate directions.

reaction | equation | compartment | EC | gene rule | PMID
R07765 | H(+) + NADH(2-) + (2E)-Octadecenoyl-[acp] <-> Octadecanoyl-[acyl-carrier protein] + NAD(+) | intracellular | 1.3.1.93 | GBP346_A2617 | -
Acyl-[acyl-carrier-protein],hydrogen-donor:oxygen oxidoreductase | Oleoyl-[acyl-carrier protein] + 2 H2O + an oxidized electron acceptor <-> Octadecanoyl-[acyl-carrier protein] + AH2 + dioxygen | intracellular | 1.14.19.2 | GBP346_A0901 | -
Hexadecanoyl-[acyl-carrier protein]:malonyl-CoA C-acyltransferase(decarboxylating, oxoacyl- and enoyl-reducing) | H(+) + NADH(2-) + trans-Hexadec-2-enoyl-[acp] <-> NAD(+) + palmitoyl-[acyl-carrier protein] | intracellular | 1.3.1.9, 2.3.1.86 | GBP346_A2617 | -
R07762 | CO(2) + 3-Oxostearoyl-[acp] + holo-[acyl-carrier protein] <-> carboxyacetyl-[acyl-carrier protein] + palmitoyl-[acyl-carrier protein] | intracellular | 2.3.1.179, 2.3.1.199, 2.3.1.41 | GBP346_A2969 | -
Hexadecanoyl-[acyl-carrier protein:malonyl-CoA C-acyltransferase(decarboxylating, oxoacyl- and enoyl-reducing and thioester-hydrolysing) | H(+) + trans-Hexadec-2-enoyl-[acp] + NADPH <-> NADP(+) + palmitoyl-[acyl-carrier protein] | intracellular | 1.3.1.10, 2.3.1.85 | GBP346_A2617 | -
R07763 | H(+) + 3-Oxostearoyl-[acp] + NADPH <-> 3-Hydroxyoctadecanoyl-[acp] + NADP(+) | intracellular | 1.1.1.100 | GBP346_A1074 or GBP346_A1260 or GBP346_A2971 | -
R07764 | H2O + (2E)-Octadecenoyl-[acp] <-> 3-Hydroxyoctadecanoyl-[acp] | intracellular | 4.2.1.134 | GBP346_A2550 | -
(3R)-3-Hydroxypalmitoyl-[acyl-carrier-protein]:NADP+ oxidoreductase | H(+) + 3-oxopalmitoyl-[acyl-carrier protein] + NADPH <-> (3R)-3-Hydroxypalmitoyl-[acyl-carrier protein] + NADP(+) | intracellular | 1.1.1.100, 2.3.1.85, 2.3.1.86 | GBP346_A1074 or GBP346_A1260 or GBP346_A2971 | -
(3R)-3-Hydroxypalmitoyl-[acyl-carrier-protein] hydro-lyase | H2O + trans-Hexadec-2-enoyl-[acp] <-> (3R)-3-Hydroxypalmitoyl-[acyl-carrier protein] | intracellular | 2.3.1.85, 2.3.1.86, 4.2.1.59, 4.2.1.61 | GBP346_A2550 | -
(3R)-3-Hydroxytetradecanoyl-[acyl-carrier-protein]:NADP+ oxidoreductase | H(+) + 3-Oxotetradecanoyl-[acp] + NADPH <-> (3R)-3-Hydroxytetradecanoyl-[acyl-carrier protein] + NADP(+) | intracellular | 1.1.1.100, 2.3.1.85, 2.3.1.86 | GBP346_A1074 or GBP346_A1260 or GBP346_A2971 | -
(3R)-3-Hydroxypalmitoyl-[acyl-carrier-protein] hydro-lyase | H2O + trans-Tetradec-2-enoyl-[acp] <-> (3R)-3-Hydroxytetradecanoyl-[acyl-carrier protein] | intracellular | 2.3.1.85, 2.3.1.86, 4.2.1.59, 4.2.1.61 | GBP346_A2550 | -
(3R)-3-Hydroxydodecanoyl-[acyl-carrier-protein]:NADP+ oxidoreductase | H(+) + 3-Oxododecanoyl-[acp] + NADPH <-> (R)-3-Hydroxydodecanoyl-[acp] + NADP(+) | intracellular | 1.1.1.100, 2.3.1.85, 2.3.1.86 | GBP346_A1074 or GBP346_A1260 or GBP346_A2971 | -
(3R)-3-Hydroxybutanoyl-[acyl-carrier-protein] hydro-lyase | H2O + trans-Dodec-2-enoyl-[acp] <-> (R)-3-Hydroxydodecanoyl-[acp] | intracellular | 2.3.1.85, 2.3.1.86, 4.2.1.58, 4.2.1.59, 4.2.1.60, 4.2.1.61 | GBP346_A2550 | -
(3R)-3-Hydroxydecanoyl-[acyl-carrier-protein]:NADP+ oxidoreductase | H(+) + 3-Oxodecanoyl-[acp] + NADPH <-> (3R)-3-Hydroxydecanoyl-[acyl-carrier protein] + NADP(+) | intracellular | 1.1.1.100, 2.3.1.85, 2.3.1.86 | GBP346_A1074 or GBP346_A1260 or GBP346_A2971 | -
(3R)-3-Hydroxybutanoyl-[acyl-carrier-protein] hydro-lyase | H2O + trans-Dec-2-enoyl-[acp] <-> (3R)-3-Hydroxydecanoyl-[acyl-carrier protein] | intracellular | 2.3.1.85, 2.3.1.86, 4.2.1.58, 4.2.1.59, 4.2.1.60, 4.2.1.61 | GBP346_A2550 | -
(3R)-3-Hydroxyoctanoyl-[acyl-carrier-protein]:NADP+ oxidoreductase | H(+) + 3-Oxooctanoyl-[acp] + NADPH <-> (3R)-3-Hydroxyoctanoyl-[acyl-carrier protein] + NADP(+) | intracellular | 1.1.1.100, 2.3.1.85, 2.3.1.86 | GBP346_A1074 or GBP346_A1260 or GBP346_A2971 | -
(3R)-3-Hydroxybutanoyl-[acyl-carrier-protein] hydro-lyase | H2O + trans-Oct-2-enoyl-[acp] <-> (3R)-3-Hydroxyoctanoyl-[acyl-carrier protein] | intracellular | 2.3.1.85, 2.3.1.86, 4.2.1.58, 4.2.1.59, 4.2.1.61 | GBP346_A2550 | -
(3R)-3-Hydroxyhexanoyl-[acyl-carrier-protein]:NADP+ oxidoreductase | H(+) + 3-Oxohexanoyl-[acp] + NADPH <-> (R)-3-Hydroxyhexanoyl-[acp] + NADP(+) | intracellular | 1.1.1.100, 2.3.1.85, 2.3.1.86 | GBP346_A1074 or GBP346_A1260 or GBP346_A2971 | -
(3R)-3-Hydroxybutanoyl-[acyl-carrier-protein] hydro-lyase | H2O + trans-Hex-2-enoyl-[acp] <-> (R)-3-Hydroxyhexanoyl-[acp] | intracellular | 2.3.1.85, 2.3.1.86, 4.2.1.58, 4.2.1.59 | GBP346_A2550 | -
(3R)-3-Hydroxybutanoyl-[acyl-carrier protein]:NADP+ oxidoreductase | H(+) + acetoacetyl-[acyl-carrier protein] + NADPH <-> NADP(+) + (3R)-3-Hydroxybutanoyl-[acyl-carrier protein] | intracellular | 1.1.1.100, 2.3.1.85, 2.3.1.86 | GBP346_A1074 or GBP346_A1260 or GBP346_A2971 | -
(3R)-3-Hydroxybutanoyl-[acyl-carrier-protein] hydro-lyase | H2O + But-2-enoyl-[acyl-carrier protein] <-> (3R)-3-Hydroxybutanoyl-[acyl-carrier protein] | intracellular | 4.2.1.58, 4.2.1.59 | GBP346_A2550 | -
Tetradecanoyl-[acyl-carrier protein]:malonyl-CoA C-acyltransferase(decarboxylating, oxoacyl- and enoyl-reducing and thioester-hydrolysing) | H(+) + trans-Tetradec-2-enoyl-[acp] + NADPH <-> NADP(+) + myristoyl-[acyl-carrier protein] | intracellular | 1.3.1.10, 2.3.1.85 | GBP346_A2617 | -
Tetradecanoyl-[acyl-carrier protein]:malonyl-[acyl-carrier-protein] C-acyltransferase (decarboxylating) | CO(2) + 3-oxopalmitoyl-[acyl-carrier protein] + holo-[acyl-carrier protein] <-> carboxyacetyl-[acyl-carrier protein] + myristoyl-[acyl-carrier protein] | intracellular | 2.3.1.179, 2.3.1.180, 2.3.1.41, 2.3.1.85, 2.3.1.86 | GBP346_A2969 | -
Acyl-[acyl-carrier-protein]:malonyl-[acyl-carrier-protein] C-acyltransferase (decarboxylating) | acetyl-[acyl-carrier protein] + carboxyacetyl-[acyl-carrier protein] <-> acetoacetyl-[acyl-carrier protein] + CO(2) + holo-[acyl-carrier protein] | intracellular | 2.3.1.179, 2.3.1.180, 2.3.1.41, 2.3.1.85, 2.3.1.86 | GBP346_A2973 or GBP346_A4062 or GBP346_A4064 or GBP346_A2969 | -
acetyl-CoA:[acyl-carrier-protein] S-acetyltransferase | CoA + acetyl-[acyl-carrier protein] <-> acetyl-CoA(4-) + holo-[acyl-carrier protein] | intracellular | 2.3.1.179, 2.3.1.180, 2.3.1.38, 2.3.1.41, 2.3.1.85, 2.3.1.86 | GBP346_A2973 or GBP346_A4062 or GBP346_A4064 | -
dodecanoyl-[acyl-carrier-protein]:malonyl-[acyl-carrier-protein] C-acyltransferase (decarboxylating) | CO(2) + 3-Oxotetradecanoyl-[acp] + holo-[acyl-carrier protein] <-> carboxyacetyl-[acyl-carrier protein] + a dodecanoyl-[acp] | intracellular | 2.3.1.179, 2.3.1.180, 2.3.1.41, 2.3.1.85, 2.3.1.86 | GBP346_A2969 | -
Dodecanoyl-[acyl-carrier protein]:malonyl-CoA C-acyltransferase(decarboxylating, oxoacyl- and enoyl-reducing) | H(+) + NADH(2-) + trans-Dodec-2-enoyl-[acp] <-> a dodecanoyl-[acp] + NAD(+) | intracellular | 1.3.1.9, 2.3.1.86 | GBP346_A2617 | -
Dodecanoyl-[acyl-carrier protein]: malonyl-CoA C-acyltransferase(decarboxylating, oxoacyl- and enoyl-reducing and thioester-hydrolysing) | H(+) + trans-Dodec-2-enoyl-[acp] + NADPH <-> NADP(+) + a dodecanoyl-[acp] | intracellular | 1.3.1.10, 2.3.1.85 | GBP346_A2617 | -
Dodecanoyl-[acyl-carrier-protein] hydrolase | H2O + a dodecanoyl-[acp] <-> H(+) + laurate + holo-[acyl-carrier protein] | intracellular | 3.1.2.14, 3.1.2.21 | - | -
Decanoyl-[acyl-carrier protein]:malonyl-[acyl-carrier-protein] C-acyltransferase (decarboxylating) | CO(2) + 3-Oxododecanoyl-[acp] + holo-[acyl-carrier protein] <-> decanoyl-[acyl-carrier protein] + carboxyacetyl-[acyl-carrier protein] | intracellular | 2.3.1.179, 2.3.1.180, 2.3.1.41, 2.3.1.85, 2.3.1.86 | GBP346_A2969 | -
Decanoyl-[acyl-carrier protein]:malonyl-CoA C-acyltransferase(decarboxylating, oxoacyl- and enoyl-reducing) | H(+) + NADH(2-) + trans-Dec-2-enoyl-[acp] <-> decanoyl-[acyl-carrier protein] + NAD(+) | intracellular | 1.3.1.9, 2.3.1.86 | GBP346_A2617 | -
Decanoyl-[acyl-carrier protein]:malonyl-CoA C-acyltransferase(decarboxylating, oxoacyl- and enoyl-reducing and thioester-hydrolysing) | H(+) + trans-Dec-2-enoyl-[acp] + NADPH <-> decanoyl-[acyl-carrier protein] + NADP(+) | intracellular | 1.3.1.10, 2.3.1.85 | GBP346_A2617 | -
Octanoyl-[acyl-carrier protein]:malonyl-CoA C-acyltransferase(decarboxylating, oxoacyl- and enoyl-reducing and thioester-hydrolysing) | H(+) + trans-Oct-2-enoyl-[acp] + NADPH <-> NADP(+) + octanoyl-[acyl-carrier protein] | intracellular | 1.3.1.10, 2.3.1.85 | GBP346_A2617 | -
Hexanoyl-[acyl-carrier protein]:oxoacyl- and enoyl-reducing and thioester-hydrolysing) | H(+) + trans-Hex-2-enoyl-[acp] + NADPH <-> Hexanoyl-[acp] + NADP(+) | intracellular | 1.3.1.10, 2.3.1.85 | GBP346_A2617 | -
hexanoyl-[acyl-carrier protein]:malonyl-[acyl-carrier-protein] C-acyltransferase (decarboxylating) | CO(2) + 3-Oxooctanoyl-[acp] + holo-[acyl-carrier protein] <-> carboxyacetyl-[acyl-carrier protein] + Hexanoyl-[acp] | intracellular | 2.3.1.179, 2.3.1.180, 2.3.1.41, 2.3.1.85, 2.3.1.86 | GBP346_A2969 | -
Hexanoyl-[acyl-carrier protein]:malonyl-CoA C-acyltransferase(decarboxylating, oxoacyl- and enoyl-reducing) | H(+) + NADH(2-) + trans-Hex-2-enoyl-[acp] <-> Hexanoyl-[acp] + NAD(+) | intracellular | 1.3.1.9, 2.3.1.86 | GBP346_A2617 | -
Tetradecanoyl-[acyl-carrier protein]:malonyl-CoA C-acyltransferase(decarboxylating, oxoacyl- and enoyl-reducing) | H(+) + NADH(2-) + trans-Tetradec-2-enoyl-[acp] <-> myristoyl-[acyl-carrier protein] + NAD(+) | intracellular | 1.3.1.9, 2.3.1.86 | GBP346_A2617 | -
Octanoyl-[acyl-carrier protein]:malonyl-CoA C-acyltransferase(decarboxylating, oxoacyl- and enoyl-reducing) | H(+) + NADH(2-) + trans-Oct-2-enoyl-[acp] <-> NAD(+) + octanoyl-[acyl-carrier protein] | intracellular | 1.3.1.9, 2.3.1.86 | GBP346_A2617 | -
Butyryl-[acyl-carrier protein]:malonyl-CoA C-acyltransferase(decarboxylating, oxoacyl- and enoyl-reducing) | H(+) + NADH(2-) + But-2-enoyl-[acyl-carrier protein] <-> Butyryl-[acp] + NAD(+) | intracellular | 1.3.1.9, 2.3.1.86 | GBP346_A2617 | -
butyryl-[acyl-carrier protein]:malonyl-[acyl-carrier-protein] C-acyltransferase (decarboxylating) | CO(2) + 3-Oxohexanoyl-[acp] + holo-[acyl-carrier protein] <-> carboxyacetyl-[acyl-carrier protein] + Butyryl-[acp] | intracellular | 2.3.1.179, 2.3.1.180, 2.3.1.41, 2.3.1.85, 2.3.1.86 | GBP346_A2969 | -
Butyryl-[acyl-carrier protein]:malonyl-CoA C-acyltransferase(decarboxylating, oxoacyl- and enoyl-reducing and thioester-hydrolysing) | H(+) + But-2-enoyl-[acyl-carrier protein] + NADPH <-> Butyryl-[acp] + NADP(+) | intracellular | 1.3.1.10 | GBP346_A2617 | -
Octanoyl-[acyl-carrier protein]:malonyl-[acyl-carrier-protein] C-acyltransferase (decarboxylating) | CO(2) + 3-Oxodecanoyl-[acp] + holo-[acyl-carrier protein] <-> carboxyacetyl-[acyl-carrier protein] + octanoyl-[acyl-carrier protein] | intracellular | 2.3.1.179, 2.3.1.180, 2.3.1.41, 2.3.1.85, 2.3.1.86 | GBP346_A2969 | -
Malonyl-CoA:[acyl-carrier-protein] S-malonyltransferase | CoA + carboxyacetyl-[acyl-carrier protein] <-> malonyl-CoA(5-) + holo-[acyl-carrier protein] | intracellular | 2.3.1.0, 2.3.1.39, 2.3.1.85, 2.3.1.86 | GBP346_A1491 or GBP346_A2972 | -
Acetyl-CoA:carbon-dioxide ligase (ADP-forming) | H(+) + malonyl-CoA(5-) + ADP + phosphate <-> acetyl-CoA(4-) + ATP + bicarbonate | intracellular | 6.4.1.2 | GBP346_A2664 or GBP346_A3648 or GBP346_A3649 | -
Palmitate:CoA ligase (AMP-forming) | diphosphate(3-) + AMP + palmitoyl-CoA <-> palmitate + CoA + ATP | intracellular | 6.2.1.12, 6.2.1.3 | GBP346_A1823 or GBP346_A3710 or MetaCyc_GHVQ_2398_MONOMER | -